Organism: Saccharomyces cerevisiae S288C
Source: YMDB

Proteins:
Probable 1-acyl-sn-glycerol-3-phosphate acyltransferase (SLC1, YDL052C, P33333); Glycerol-3-phosphate O-acyltransferase 1 (GPT1, YBL011W, P32784); Glycerol-3-phosphate O-acyltransferase 2 (GPT2, YKR067W, P36148); Lysophospholipid acyltransferase (ALE1, YOR175C, Q08548); CDP-diacylglycerol--glycerol-3-phosphate 3-phosphatidyltransferase (PGS1, YCL004W, P25578); Phosphatidate cytidylyltransferase (CDS1, YBR029C, P38221); Cardiolipin synthase (CRD1, YDL142C, Q07560); Lipase 5 (TGL5, YOR081C, Q12043); Lipase 4 (TGL4, YKR089C, P36165); Phosphatidylglycerophosphatase GEP4, mitochondrial (GEP4, YHR100C, P38812); Taz1p (N1NWI7); Cld1p (N1P9W4); Mitochondrial distribution and morphology protein 35 (MDM35, YKL053C-A, O60200); Mitochondrial distribution and morphology protein 10 (MDM10, YAL010C, P18409); Maintenance of mitochondrial morphology protein 1 (MMM1, YLL006W, P41800); Mitochondrial distribution and morphology protein 34 (MDM34, YGL219C, P53083); Phosphatidate cytidylyltransferase, mitochondrial (TAM41, YGR046W, P53230); Protein UPS1, mitochondrial (UPS1, YLR193C, Q05776); Lysophosphatidic acid:oleoyl-CoA acyltransferase 1 (LOA1, YPR139C, Q06508); Mitochondrial distribution and morphology protein 12 (MDM12, YOL009C, Q92328)

Metabolites:
Coenzyme A; Glycerol 3-phosphate; Pyrophosphate; LPA(16:0/0:0); Cytidine triphosphate; Palmityl-CoA; Dihydroxyacetone phosphate; Cytidine monophosphate; NADPH; NADP; hexadec-2-enoyl-CoA; palmitoyl-CoA; hydron; water; phosphate; PA(16:0/16:1(9Z)); CL(10:0/14:1(9Z)/18:1(11Z)/30:0); 1-MLCL(0:0/16:0/16:0/16:0); 2-MLCL(16:0/16:0/16:0/0:0); CDP-DG(10:0/14:1(9Z)); CDP-DG(18:1(11Z)/30:0); PA(10:0/14:1(9Z)); PGP(16:0/16:0); PG(16:0/16:0); Glycerone phosphate

Reactions of these enzymes among the pathway's metabolites:
1. PA(10:0/14:1(9Z)) + Hydrogen Ion + Cytidine triphosphate => Pyrophosphate + CDP-DG(10:0/14:1(9Z)); enzyme: Phosphatidate cytidylyltransferase (CDS1), Phosphatidate cytidylyltransferase, mitochondrial (TAM41)
2. CDP-DG(10:0/14:1(9Z)) + Glycerol 3-phosphate => PGP(16:0/16:0) + Hydrogen Ion + Cytidine monophosphate; enzyme: CDP-diacylglycerol--glycerol-3-phosphate 3-phosphatidyltransferase (PGS1)
3. PGP(16:0/16:0) + water => phosphate + PG(16:0/16:0); enzyme: Phosphatidylglycerophosphatase GEP4, mitochondrial (GEP4)
4. PG(16:0/16:0) + CDP-DG(18:1(11Z)/30:0) => Cytidine monophosphate + Hydrogen Ion + CL(10:0/14:1(9Z)/18:1(11Z)/30:0); enzyme: Cardiolipin synthase (CRD1)
5. CL(10:0/14:1(9Z)/18:1(11Z)/30:0) => 1-MLCL(0:0/16:0/16:0/16:0); enzyme: Cld1p (N1P9W4)
6. 2-MLCL(16:0/16:0/16:0/0:0) => CL(10:0/14:1(9Z)/18:1(11Z)/30:0); enzyme: Taz1p (N1NWI7)

Pathway: Cardiolipin Biosynthesis CL(10:0/14:1(9Z)/18:1(11Z)/30:0) (PW004649)